One subsystem of KBase model GCF_001457455.1, a genome-scale metabolic model of Corynebacterium diphtheriae: 7 reactions and 6 genes.
The model file names no subsystems; reactions are grouped by the subsystem or pathway that their identifiers have in BiGG, VMH, KEGG or MetaCyc, so a group may be only a fragment of its pathway.

- H2O + NAD + D-Erythrose4-phosphate => NADH + 2 H+ + 4-Phosphoerythronate in the cytosol. D-erythrose 4-phosphate:NAD+ oxidoreductase (EC 1.2.1.72), encoded by gap.
- ATP + Pyridoxal <=> ADP + Pyridoxal phosphate + H+ in the cytosol. ATP:pyridoxal 5'-phosphotransferase (EC 2.7.1.35), encoded by pdxY.
- H2O + 4-(Phosphonooxy)-threonine => Phosphate + 4-Hydroxy-L-threonine in the cytosol. O-Phospho-4-hydroxy-L-threonine phospho-lyase (adding water) (EC 4.2.3.1), encoded by thrC.
- ATP + Pyridoxol <=> ADP + H+ + Pyridoxine phosphate in the cytosol. ATP:pyridoxine 5'-phosphotransferase (EC 2.7.1.-, 2.7.1.35), encoded by pdxY.
- ATP + PM <=> ADP + H+ + Pyridoxamine phosphate in the cytosol. ATP:pyridoxal 5'-phosphotransferase (EC 2.7.1.35), encoded by pdxY.
- L-Glutamine + Glyceraldehyde3-phosphate + D-Ribulose5-phosphate => 3 H2O + Phosphate + Pyridoxal phosphate + L-Glutamate + H+ in the cytosol. Pyridoxal 5-phosphate synthase, encoded by pdxT or pdxS.
- 2-Oxoglutarate + 4-(Phosphonooxy)-threonine <=> L-Glutamate + 2-Oxo-3-hydroxy-4-phosphobutanoate in the cytosol. O-Phospho-4-hydroxy-L-threonine:2-oxoglutarate aminotransferase (EC 2.6.1.52), encoded by serC.

Subsystem: Vitamin B6 metabolism